BPE_RA8 (Devlin-Moyer/macaw): coenzyme A biosynthesis I (prokaryotic)
Organism: an organism or community that the file does not name
4 reactions and 3 genes.

1. phosphopantothenoylcysteine synthetase, EC 6.3.2.5
   (R)-4'-phosphopantothenate + CTP + L-cysteine -> CMP + diphosphate + H+ + (R)-4'-phosphopantothenoyl-L-cysteine  (system)
   Genes: BP1751

2. phosphopantothenoylcysteine decarboxylase;4'-phosphopantothenoylcysteine decarboxylase, EC 4.1.1.36
   H+ + (R)-4'-phosphopantothenoyl-L-cysteine -> CO2 + 4'-phosphopantetheine  (system)
   Genes: BP1751

3. pantetheine-phosphate adenylyltransferase;4'-phosphopantotheine adenylyltransferase;4'-phosphopantetheine adenylyltransferase, EC 2.7.7.3
   ATP + 4'-phosphopantetheine + H+ -> 3'-dephospho-CoA + diphosphate  (system)
   Genes: BP3471

4. dephospho-CoA kinase, EC 2.7.1.24
   ATP + 3'-dephospho-CoA -> ADP + CoA + H+  (system)
   Genes: BP3817

Genes: BP3817, BP3471, BP1751